One subsystem of Path2Models BMID000000142712, a genome-scale metabolic model of Chlamydia trachomatis A/363: 1 reaction and 1 gene.
The model assigns no subsystems; reactions are grouped by the KEGG pathway of their KEGG reaction, so a group may be only a fragment of its pathway. Arrows are two-way because the pipeline did not curate directions.

reaction | equation | compartment | EC | gene rule | PMID
L-Phenylalanine:2-oxoglutarate aminotransferase | 2-oxoglutarate + L-phenylalanine <=> keto-phenylpyruvate + L-glutamate | intracellular | 2.6.1.1, 2.6.1.24, 2.6.1.42, 2.6.1.5, 2.6.1.57, 2.6.1.58, 2.6.1.60, 2.6.1.7, 2.6.1.9 | MetaCyc_GJU4_672_MONOMER | -

Subsystem: Phenylalanine metabolism